Methane metabolism in Escherichia coli O104 H4 str H112180280
Subsystem of AGORA2 Escherichia coli O104 H4 str H112180280, a genome-scale metabolic model of Escherichia coli O104 H4 str H112180280, version 2.01. It holds 5 reactions and 6 genes.

reaction | equation | compartment | EC | gene rule | PMID
6-phospho-3-hexuloisomerase | D-arabino-6-Phospho-hex-3-ulose <-> D-Fructose 6-phosphate | cytosol | 5.3.1.27 | WP_001149592.1 or GQU_RS0222315 | -
alpha,beta-Dihydroxyethyl-TPP:formaldehyde glycolaldehydetransferase | alpha,beta-Dihydroxyethyl-ThDP + formaldehyde <-> glycerone + H+ + Thiamine diphosphate | cytosol | - | WP_000006808.1 | -
D-Xylulose-5-phosphate:formaldehyde glycolaldehydetransferase | formaldehyde + D-xylulose 5-phosphate(2-) <-> glycerone + Glyceraldehyde 3-phosphate | cytosol | - | WP_000006808.1 | -
formaldehyde dehydrogenase | hydroxymethylglutathione + NAD+ <-> S-formylglutathionate(1-) + H+ + NADH | cytosol | 1.1.1, 1.1.1.284 | WP_000842102.1 or GQU_RS0203460 | -
S-(hydroxymethyl)glutathione:NADP+ oxidoreductase | S-(hydroxymethyl)glutathione(1-) + NADP+ <-> S-formylglutathionate(1-) + H+ + NADPH | cytosol | 1.1.1.284 | WP_000646142.1 or (WP_000842102.1 or GQU_RS0203460) | -

Genes: WP_001149592.1, GQU_RS0222315, WP_000006808.1, WP_000842102.1, GQU_RS0203460, WP_000646142.1